AGORA2 Enterococcus faecium E1620: CoA synthesis
Organism: Enterococcus faecium E1620
9 reactions and 10 genes.

1. acyl-carrier protein synthase, EC 2.7.8.7
   apoprotein + Coenzyme A → acyl carrier protein + proton + adenosine 3,5-bismonophosphate(4-)  (cytosol)
   Genes: OIK_RS14700

2. 2-dehydropantoate 2-reductase, EC 1.1.1.169
   2-Dehydropantoate + proton + Nicotinamide adenine dinucleotide phosphate - reduced → Nicotinamide adenine dinucleotide phosphate + (R)-Pantoate  (cytosol)
   Genes: 1138904.3.499.peg or 1138904.3.923.peg

3. Pantothenate Kinase, EC 2.7.1.33
   ATP + (R)-Pantothenate → D-4-Phosphopantothenate + ADP + proton  (cytosol)
   Genes: 1138904.3.2051_7.peg

4. Phosphopantothenate-Cysteine Ligase, EC 6.3.2.-, 6.3.2.5
   D-4-Phosphopantothenate + ATP + L-cysteine → N-((R)-4-Phosphopantothenoyl)-L-cysteine + AMP + proton + Diphosphate  (cytosol)
   Genes: OIK_RS07660 or OIK_RS07655

5. Phosphopantothenoylcysteine Decarboxylase, EC 4.1.1.36
   N-((R)-4-Phosphopantothenoyl)-L-cysteine + proton → Carbon dioxide + Pantetheine 4-phosphate  (cytosol)
   Genes: 1138904.3.457.peg

6. Phosphopantetheine Adenylyltransferase (Ec 2.7.7.3)
   ATP + proton + Pantetheine 4-phosphate → Dephospho-CoA + Diphosphate  (cytosol)
   Genes: 1138904.3.1379_15.peg

7. Dephospho Coenzyme A Kinase, EC 2.7.1.24
   ATP + Dephospho-CoA → ADP + Coenzyme A + proton  (cytosol)
   Genes: 1138904.3.23_12.peg

8. ATP:Pantothenate 4-Phosphotransferase, EC 2.7.1.33
   ATP + pantetheine ⇌ ADP + proton + Pantetheine 4-phosphate  (cytosol)
   Genes: 1138904.3.2051_7.peg

9. (R)-4-Phosphopantothenate:L-Cysteine Ligase Ec:6.3.2.5
   D-4-Phosphopantothenate + CTP + L-cysteine → N-((R)-4-Phosphopantothenoyl)-L-cysteine + CMP + proton + Diphosphate  (cytosol)
   Genes: 1138904.3.456.peg

Genes: OIK_RS14700, 1138904.3.23_12.peg, 1138904.3.499.peg, 1138904.3.923.peg, 1138904.3.2051_7.peg, 1138904.3.457.peg, OIK_RS07660, OIK_RS07655, 1138904.3.1379_15.peg, 1138904.3.456.peg